A KEGG organism pathway
Organism: Bacillus sp. JS (Prokaryotes > Bacteria > Bacilli > Bacillus)
The steps and any description are KEGG's general ones. This genome's genes are matched to them by orthology.

Genes
  MY9_3602: UDP-N-acetylglucosamine:undecaprenyl-P N-acetylglucosaminyl-1-P transferase [K02851; EC 2.7.8.33, 2.7.8.35]

This pathway is O-Antigen repeat unit biosynthesis - Bacillus sp. JS.
KEGG pathway bjs00542
Class: Metabolism > Glycan biosynthesis and metabolism

O-antigen is a repetitive glycan polymer synthesized as the most variable part in the lipopolysaccharide (LPS) biosynthesis (map00541). Structural diversity of O-antigen repeat units results from genetic diversity as summarized here for completely sequenced Escherichia coli genomes, many of which are for pathogenic strains.
